One subsystem of Klebsiella_aerogenes_MODEL (pavan-kumar-s/community_modelling), a genome-scale metabolic model of Klebsiella aerogenes: 77 reactions and 182 genes.
The model file names no subsystems; reactions are grouped by the subsystem or pathway that their identifiers have in BiGG, VMH, KEGG or MetaCyc, so a group may be only a fragment of its pathway.

- H+ [extracellular space] + Fumarate [extracellular space] ⇌ H+ [cytosol] + Fumarate [cytosol]. Transport of dicarboxylates, extracellular (EC 2.A.56.-.-), encoded by Klebsiella_aerogenes.CDS.3517 or Klebsiella_aerogenes.CDS.2692 or Klebsiella_aerogenes.CDS.4860 or Klebsiella_aerogenes.CDS.3248.
- H+ [extracellular space] + Nitrite [extracellular space] ⇌ H+ [cytosol] + Nitrite [cytosol]. nitrite transport in via proton symport, reversible, encoded by Klebsiella_aerogenes.CDS.4510 or Klebsiella_aerogenes.CDS.893.
- D-Glucose [extracellular space] + Phosphoenolpyruvate [cytosol] → Pyruvate [cytosol] + D-glucose-6-phosphate [cytosol]. D-glucose transport via PEP:Pyr PTS, encoded by Klebsiella_aerogenes.CDS.4225 or (Klebsiella_aerogenes.CDS.1286 and Klebsiella_aerogenes.CDS.3839) or Klebsiella_aerogenes.CDS.4226 or Klebsiella_aerogenes.CDS.4587 or (Klebsiella_aerogenes.CDS.3849 and Klebsiella_aerogenes.CDS.729 and Klebsiella_aerogenes.CDS.1087 and Klebsiella_aerogenes.CDS.4859 and Klebsiella_aerogenes.CDS.297 and Klebsiella_aerogenes.CDS.733) or Klebsiella_aerogenes.CDS.4224 or Klebsiella_aerogenes.CDS.4587 or (Klebsiella_aerogenes.CDS.1286 and Klebsiella_aerogenes.CDS.3839).
- Phosphoenolpyruvate [cytosol] + Salicin [extracellular space] ⇌ Pyruvate [cytosol] + Salicin-6P [cytosol]. salicin transport via PEP:Pyr PTS, encoded by Klebsiella_aerogenes.CDS.4225 or Klebsiella_aerogenes.CDS.1653 or Klebsiella_aerogenes.CDS.1653.
- Phosphoenolpyruvate [cytosol] + D-Fructose [extracellular space] ⇌ Pyruvate [cytosol] + D-fructose-1-phosphate [cytosol]. D-fructose transport via PEP:Pyr PTS, encoded by (Klebsiella_aerogenes.CDS.734 and Klebsiella_aerogenes.CDS.151) or Klebsiella_aerogenes.CDS.4225 or Klebsiella_aerogenes.CDS.151 or (Klebsiella_aerogenes.CDS.734 and Klebsiella_aerogenes.CDS.153) or (Klebsiella_aerogenes.CDS.734 and Klebsiella_aerogenes.CDS.153).
- Phosphoenolpyruvate [cytosol] + D-Mannitol [extracellular space] ⇌ Pyruvate [cytosol] + D-mannitol-1-phosphate [cytosol]. mannitol transport via PEP:Pyr PTS, encoded by Klebsiella_aerogenes.CDS.4225 or (Klebsiella_aerogenes.CDS.3774 and Klebsiella_aerogenes.CDS.3459) or (Klebsiella_aerogenes.CDS.3774 and Klebsiella_aerogenes.CDS.3459) or (Klebsiella_aerogenes.CDS.3774 and Klebsiella_aerogenes.CDS.3459).
- Phosphoenolpyruvate [cytosol] + Maltose [extracellular space] ⇌ Pyruvate [cytosol] + maltose-6-phosphate [cytosol]. maltose transport via PEP:Pyr PTS, encoded by Klebsiella_aerogenes.CDS.3159 or Klebsiella_aerogenes.CDS.4225 or (Klebsiella_aerogenes.CDS.1286 and Klebsiella_aerogenes.CDS.3839) or Klebsiella_aerogenes.CDS.3913 or Klebsiella_aerogenes.CDS.3913 or (Klebsiella_aerogenes.CDS.1286 and Klebsiella_aerogenes.CDS.3839).
- Phosphoenolpyruvate [cytosol] + Sucrose [extracellular space] ⇌ Pyruvate [cytosol] + 6-Phosphosucrose [cytosol]. sucrose transport via PEP:Pyr PTS, encoded by Klebsiella_aerogenes.CDS.4483 or Klebsiella_aerogenes.CDS.4483 or Klebsiella_aerogenes.CDS.4225.
- Phosphoenolpyruvate [cytosol] + Dulcose [extracellular space] ⇌ Pyruvate [cytosol] + Galactitol 1-phosphate [cytosol]. Galactitol transport via PEP:Pyr PTS, encoded by Klebsiella_aerogenes.CDS.4225.
- Phosphoenolpyruvate [cytosol] + TRHL [extracellular space] ⇌ Pyruvate [cytosol] + Trehalose 6-phosphate [cytosol]. trehalose transport via PEP:Pyr PTS, encoded by Klebsiella_aerogenes.CDS.3364 or Klebsiella_aerogenes.CDS.3364 or Klebsiella_aerogenes.CDS.4225.
- Phosphoenolpyruvate [cytosol] + Chitobiose [extracellular space] ⇌ Pyruvate [cytosol] + 2-acetamido-2-deoxy-6-O-phosphonato-beta-D-glucopyranosyl-(1->4)-2-acetamido-2-deoxy-D-glucopyranose [cytosol]. transport of chitobiose, encoded by Klebsiella_aerogenes.CDS.579 or Klebsiella_aerogenes.CDS.580 or Klebsiella_aerogenes.CDS.578.
- 2 Phosphate [cytosol] + D-glucose-6-phosphate [extracellular space] ⇌ 2 Phosphate [extracellular space] + D-glucose-6-phosphate [cytosol]. Glucose-6-phosphate transport via phosphate antiport, encoded by Klebsiella_aerogenes.CDS.3895.
- H+ [extracellular space] + Nitrate [extracellular space] → H+ [cytosol] + Nitrate [cytosol]. nitrate transport in via proton symport, encoded by Klebsiella_aerogenes.CDS.4510 or Klebsiella_aerogenes.CDS.893.
- 3 H+ [extracellular space] + Nitrate [cytosol] + Cytochrome-C-red [cytosol] → H2O [cytosol] + Nitrite [cytosol] + Cytochrome-C-ox [cytosol]. Nitrate reductase cytochrome-c type (2 protons translocated), encoded by (Klebsiella_aerogenes.CDS.4508 and Klebsiella_aerogenes.CDS.891) or Klebsiella_aerogenes.CDS.3672 or (Klebsiella_aerogenes.CDS.4507 and Klebsiella_aerogenes.CDS.890) or (Klebsiella_aerogenes.CDS.4506 and Klebsiella_aerogenes.CDS.889) or (Klebsiella_aerogenes.CDS.4509 and Klebsiella_aerogenes.CDS.892) or Klebsiella_aerogenes.CDS.4514 or (Klebsiella_aerogenes.CDS.4515 and Klebsiella_aerogenes.CDS.3673).
- Sulfate [extracellular space] + H+ [extracellular space] ⇌ Sulfate [cytosol] + H+ [cytosol]. sulfate transport in via proton symport (EC 2.A.53.-.-), encoded by Klebsiella_aerogenes.CDS.121.
- Methane [extracellular space] ⇌ Methane [cytosol]. Methane Transport, no gene assigned.
- H2O [cytosol] + ATP [cytosol] + L-methionine R-oxide [extracellular space] → ADP [cytosol] + Phosphate [cytosol] + H+ [cytosol] + L-methionine R-oxide [cytosol]. L-methionine R-oxide transport via ABC system, encoded by Klebsiella_aerogenes.CDS.1142 and Klebsiella_aerogenes.CDS.3125 and Klebsiella_aerogenes.CDS.3124 and Klebsiella_aerogenes.CDS.1293 and Klebsiella_aerogenes.CDS.1140 and Klebsiella_aerogenes.CDS.1481.
- H2O [cytosol] + ATP [cytosol] + Pb [cytosol] → ADP [cytosol] + Phosphate [cytosol] + H+ [cytosol] + Pb [extracellular space]. Lead (Pb+2) ABC transporter, encoded by Klebsiella_aerogenes.CDS.3584 and Klebsiella_aerogenes.CDS.2538.
- H2O [cytosol] + ATP [cytosol] + Xylose [extracellular space] → ADP [cytosol] + Phosphate [cytosol] + H+ [cytosol] + Xylose [cytosol]. D-xylose transport via ABC system, encoded by (Klebsiella_aerogenes.CDS.3743 and Klebsiella_aerogenes.CDS.3473) or (Klebsiella_aerogenes.CDS.3472 and Klebsiella_aerogenes.CDS.3744) or (Klebsiella_aerogenes.CDS.3471 and Klebsiella_aerogenes.CDS.3745).
- H+ [extracellular space] + Xylose [extracellular space] ⇌ H+ [cytosol] + Xylose [cytosol]. D-xylose transport in via proton symport, encoded by Klebsiella_aerogenes.CDS.739.
- PPi [cytosol] + H+ [cytosol] → PPi [extracellular space] + H+ [extracellular space]. phosphate ABC transporter permease protein, encoded by Klebsiella_aerogenes.CDS.3545.
- L-Glutamate [extracellular space] + Na+ [extracellular space] ⇌ L-Glutamate [cytosol] + Na+ [cytosol]. Na+/glutamate symport, encoded by Klebsiella_aerogenes.CDS.3836.
- H+ [extracellular space] + Cytidine [extracellular space] ⇌ H+ [cytosol] + Cytidine [cytosol]. Transport of cytidine, extracellular, encoded by Klebsiella_aerogenes.CDS.1861 or Klebsiella_aerogenes.CDS.1958.
- H2O [cytosol] + ATP [cytosol] + Cu2+ [extracellular space] → ADP [cytosol] + Phosphate [cytosol] + Cu2+ [cytosol] + H+ [cytosol]. Copper transport via ABC system, encoded by Klebsiella_aerogenes.CDS.3584 and Klebsiella_aerogenes.CDS.2538.
- H+ [extracellular space] + Glycerol-3-phosphate [extracellular space] ⇌ H+ [cytosol] + Glycerol-3-phosphate [cytosol]. glycerol-3-phosphate transport in via proton symport, encoded by Klebsiella_aerogenes.CDS.105.
- H2O [cytosol] + ATP [cytosol] + L-Leucine [extracellular space] → ADP [cytosol] + Phosphate [cytosol] + H+ [cytosol] + L-Leucine [cytosol]. nonpolar-amino-acid-transporting ATPase (EC 3.6.3.22), encoded by Klebsiella_aerogenes.CDS.3597 or Klebsiella_aerogenes.CDS.3598 or Klebsiella_aerogenes.CDS.3593 or Klebsiella_aerogenes.CDS.3595 or Klebsiella_aerogenes.CDS.3596 or Klebsiella_aerogenes.CDS.3599.
- H+ [extracellular space] + L-Arabinose [extracellular space] ⇌ H+ [cytosol] + L-Arabinose [cytosol]. L-arabinose transport via proton symport, encoded by Klebsiella_aerogenes.CDS.1777.
- (R)-3-Hydroxybutanoate [extracellular space] ⇌ (R)-3-Hydroxybutanoate [cytosol]. transport of (r)-3-hydroxybutanoate [extraorganism-cytosol](passive), encoded by Klebsiella_aerogenes.CDS.1387 and Klebsiella_aerogenes.CDS.3534.
- H+ [extracellular space] + GLCN [extracellular space] ⇌ H+ [cytosol] + GLCN [cytosol]. D-gluconate transport via proton symport, reversible, encoded by Klebsiella_aerogenes.CDS.3630.
- H2O [cytosol] + ATP [cytosol] + Ni2+ [extracellular space] → ADP [cytosol] + Phosphate [cytosol] + H+ [cytosol] + Ni2+ [cytosol]. nickel transport via ABC system (EC 3.6.3.24), encoded by Klebsiella_aerogenes.CDS.3549 or Klebsiella_aerogenes.CDS.3552 or Klebsiella_aerogenes.CDS.3550 or (Klebsiella_aerogenes.CDS.925 and Klebsiella_aerogenes.CDS.752) or Klebsiella_aerogenes.CDS.3551 or Klebsiella_aerogenes.CDS.3553 or (Klebsiella_aerogenes.CDS.926 and Klebsiella_aerogenes.CDS.757) or Klebsiella_aerogenes.CDS.1649 or (Klebsiella_aerogenes.CDS.756 and Klebsiella_aerogenes.CDS.927).
- H2O [cytosol] + ATP [cytosol] + hexanesulfonate [extracellular space] → ADP [cytosol] + Phosphate [cytosol] + H+ [cytosol] + hexanesulfonate [cytosol]. hexanesulfonate transport via ABC system, encoded by Klebsiella_aerogenes.CDS.4192 or Klebsiella_aerogenes.CDS.4190 or Klebsiella_aerogenes.CDS.4189.
- H+ [extracellular space] + Palmitate [extracellular space] ⇌ H+ [cytosol] + Palmitate [cytosol]. Hexadecanoate transport via proton symport, encoded by Klebsiella_aerogenes.CDS.4121 and Klebsiella_aerogenes.CDS.23.
- H2O [cytosol] + ATP [cytosol] + Taurine [extracellular space] → ADP [cytosol] + Phosphate [cytosol] + H+ [cytosol] + Taurine [cytosol]. ATP phosphohydrolase (taurine-importing) (EC 3.6.3.36), encoded by Klebsiella_aerogenes.CDS.2387 or Klebsiella_aerogenes.CDS.2388 or Klebsiella_aerogenes.CDS.2389.
- H2O [cytosol] + ATP [cytosol] + Spermidine [extracellular space] → ADP [cytosol] + Phosphate [cytosol] + H+ [cytosol] + Spermidine [cytosol]. spermidine transport via ABC system (EC 3.6.3.31), encoded by (Klebsiella_aerogenes.CDS.4109 and Klebsiella_aerogenes.CDS.4108 and Klebsiella_aerogenes.CDS.4110) or Klebsiella_aerogenes.CDS.4566 or Klebsiella_aerogenes.CDS.4567 or Klebsiella_aerogenes.CDS.4564 or Klebsiella_aerogenes.CDS.4565.
- L-Serine [extracellular space] + H+ [extracellular space] ⇌ L-Serine [cytosol] + H+ [cytosol]. SERt2 (EC 2.A.42.-.-), encoded by Klebsiella_aerogenes.CDS.3320 or Klebsiella_aerogenes.CDS.1737.
- H2O [cytosol] + ATP [cytosol] + Gly-Cys [extracellular space] → ADP [cytosol] + Phosphate [cytosol] + H+ [cytosol] + Gly-Cys [cytosol]. Gly-Cys ABC transporters (EC 3.A.1.5.-), encoded by (Klebsiella_aerogenes.CDS.1515 and Klebsiella_aerogenes.CDS.1377) or (Klebsiella_aerogenes.CDS.1378 and Klebsiella_aerogenes.CDS.1514).
- H+ [extracellular space] + D-Galacturonate [extracellular space] ⇌ H+ [cytosol] + D-Galacturonate [cytosol]. D-galacturonate transport via proton symport, reversible (EC 2.A.1.14.-), encoded by Klebsiella_aerogenes.CDS.4071 and Klebsiella_aerogenes.CDS.2099 and Klebsiella_aerogenes.CDS.2151.
- H2O [cytosol] + ATP [cytosol] + Heme [extracellular space] → ADP [cytosol] + Phosphate [cytosol] + Heme [cytosol] + H+ [cytosol]. Heme transport via ABC system, encoded by Klebsiella_aerogenes.CDS.1575 or Klebsiella_aerogenes.CDS.1574 or Klebsiella_aerogenes.CDS.1576 or Klebsiella_aerogenes.CDS.1573.
- H+ [extracellular space] + D-Alanine [extracellular space] ⇌ H+ [cytosol] + D-Alanine [cytosol]. D-alanine transport via proton symport (EC 2.A.3.1.-), encoded by Klebsiella_aerogenes.CDS.3320 or Klebsiella_aerogenes.CDS.3320.
- H+ [extracellular space] + Galactose [extracellular space] ⇌ H+ [cytosol] + Galactose [cytosol]. D-galactose transport in via proton symport, encoded by Klebsiella_aerogenes.CDS.1935.
- H+ [extracellular space] + Cytosine [extracellular space] ⇌ H+ [cytosol] + Cytosine [cytosol]. cytosine transport in via proton symport, encoded by Klebsiella_aerogenes.CDS.1986 and Klebsiella_aerogenes.CDS.1041 and Klebsiella_aerogenes.CDS.632 and Klebsiella_aerogenes.CDS.1980.
- H2O [cytosol] + ATP [cytosol] + Maltose [extracellular space] → ADP [cytosol] + Phosphate [cytosol] + H+ [cytosol] + Maltose [cytosol]. Maltose-ABC transport (EC 3.6.3.19, 3.6.3.18), encoded by Klebsiella_aerogenes.CDS.3156 or Klebsiella_aerogenes.CDS.3159 or Klebsiella_aerogenes.CDS.3155 or Klebsiella_aerogenes.CDS.3158 or Klebsiella_aerogenes.CDS.3154.
- H2O [cytosol] + ATP [cytosol] + L-Glutamate [extracellular space] → ADP [cytosol] + Phosphate [cytosol] + L-Glutamate [cytosol] + H+ [cytosol]. ATP phosphohydrolase (polar-amino-acid-importing) (EC 3.6.3.21), encoded by Klebsiella_aerogenes.CDS.2716 or (Klebsiella_aerogenes.CDS.2718 and Klebsiella_aerogenes.CDS.2381) or Klebsiella_aerogenes.CDS.2717 or Klebsiella_aerogenes.CDS.2719.
- H2O [cytosol] + ATP [cytosol] + BET [extracellular space] → ADP [cytosol] + Phosphate [cytosol] + H+ [cytosol] + BET [cytosol]. Glycine betaine transport via ABC system (EC 3.A.1.12.-), encoded by Klebsiella_aerogenes.CDS.196 or Klebsiella_aerogenes.CDS.195 or Klebsiella_aerogenes.CDS.194 or Klebsiella_aerogenes.CDS.1616 or Klebsiella_aerogenes.CDS.1614 or Klebsiella_aerogenes.CDS.1615 or Klebsiella_aerogenes.CDS.197.
- L-Tryptophan [extracellular space] + H+ [extracellular space] ⇌ L-Tryptophan [cytosol] + H+ [cytosol]. L-tryptophan transport in via proton symport (EC 2.A.3.1.-), encoded by (Klebsiella_aerogenes.CDS.2197 and Klebsiella_aerogenes.CDS.2873) or Klebsiella_aerogenes.CDS.3039.
- H2O [cytosol] + ATP [cytosol] + fe3 [extracellular space] → ADP [cytosol] + Phosphate [cytosol] + H+ [cytosol] + fe3 [cytosol]. ATP phosphohydrolase (ferric-ion-transporting) (EC 3.6.3.30), encoded by Klebsiella_aerogenes.CDS.1445.
- H+ [extracellular space] + Myristic acid [extracellular space] ⇌ H+ [cytosol] + Myristic acid [cytosol]. Tetradecanoate transport via proton symport, encoded by Klebsiella_aerogenes.CDS.4121 and Klebsiella_aerogenes.CDS.23.
- H2O [cytosol] + ATP [cytosol] + Phosphonate [extracellular space] → ADP [cytosol] + Phosphate [cytosol] + H+ [cytosol] + Phosphonate [cytosol]. phosphonate-transporting ATPase (EC 3.6.3.28, 7.3.2.2), encoded by Klebsiella_aerogenes.CDS.2367 or Klebsiella_aerogenes.CDS.2370 or Klebsiella_aerogenes.CDS.2369 or Klebsiella_aerogenes.CDS.2368.
- H2O [cytosol] + ATP [cytosol] + L-Methionine S-oxide [extracellular space] → ADP [cytosol] + Phosphate [cytosol] + H+ [cytosol] + L-Methionine S-oxide [cytosol]. L-methionine S-oxide transport via ABC system, encoded by Klebsiella_aerogenes.CDS.1142 and Klebsiella_aerogenes.CDS.3125 and Klebsiella_aerogenes.CDS.3124 and Klebsiella_aerogenes.CDS.1293 and Klebsiella_aerogenes.CDS.1140 and Klebsiella_aerogenes.CDS.1481.
- H+ [extracellular space] + D-Malate [extracellular space] ⇌ H+ [cytosol] + D-Malate [cytosol]. D-malate transport in via proton symport, encoded by Klebsiella_aerogenes.CDS.3517.
- H2O [cytosol] + ATP [cytosol] + D-Ribose [extracellular space] → ADP [cytosol] + Phosphate [cytosol] + H+ [cytosol] + D-Ribose [cytosol]. monosaccharide-transporting ATPase (EC 3.6.3.17), encoded by Klebsiella_aerogenes.CDS.3976 or Klebsiella_aerogenes.CDS.3977 or Klebsiella_aerogenes.CDS.3974 or Klebsiella_aerogenes.CDS.3975.
- H2O [cytosol] + ATP [cytosol] + Maltohexaose [extracellular space] → ADP [cytosol] + Phosphate [cytosol] + H+ [cytosol] + Maltohexaose [cytosol]. maltohexaose transport via ABC system (periplasm), encoded by Klebsiella_aerogenes.CDS.3159 or Klebsiella_aerogenes.CDS.3158.
- H2O [cytosol] + ATP [cytosol] + L-Isoleucine [extracellular space] → ADP [cytosol] + Phosphate [cytosol] + H+ [cytosol] + L-Isoleucine [cytosol]. nonpolar-amino-acid-transporting ATPase (EC 3.6.3.22), encoded by Klebsiella_aerogenes.CDS.3597 or Klebsiella_aerogenes.CDS.3598 or Klebsiella_aerogenes.CDS.3593 or Klebsiella_aerogenes.CDS.3596 or Klebsiella_aerogenes.CDS.3599.
- H2O [cytosol] + ATP [cytosol] + Mn2+ [extracellular space] → ADP [cytosol] + Phosphate [cytosol] + Mn2+ [cytosol] + H+ [cytosol]. ABC-type manganese permease complex (EC 3.6.3.35), encoded by Klebsiella_aerogenes.CDS.1671 and Klebsiella_aerogenes.CDS.1672 and Klebsiella_aerogenes.CDS.1670 and Klebsiella_aerogenes.CDS.1673.
- H2O [cytosol] + ATP [cytosol] + Vitamin B12 [extracellular space] → ADP [cytosol] + Phosphate [cytosol] + H+ [cytosol] + Vitamin B12 [cytosol]. Vitamin ABC transport, encoded by Klebsiella_aerogenes.CDS.3084 or Klebsiella_aerogenes.CDS.1482 or Klebsiella_aerogenes.CDS.1479.
- H2O [cytosol] + ATP [cytosol] + L-Glutamine [extracellular space] → ADP [cytosol] + Phosphate [cytosol] + L-Glutamine [cytosol] + H+ [cytosol]. ATP phosphohydrolase (polar-amino-acid-importing) (EC 3.6.3.21, 7.4.2.1), encoded by Klebsiella_aerogenes.CDS.4054 or (Klebsiella_aerogenes.CDS.4056 and Klebsiella_aerogenes.CDS.1426) or Klebsiella_aerogenes.CDS.4055.
- H+ [extracellular space] + ocdca [extracellular space] ⇌ H+ [cytosol] + ocdca [cytosol]. Octadecanoate transport via proton symport, encoded by Klebsiella_aerogenes.CDS.4121 and Klebsiella_aerogenes.CDS.23.
- H+ [extracellular space] + Thymine [extracellular space] ⇌ H+ [cytosol] + Thymine [cytosol]. thymine transport in/out via proton symport, encoded by Klebsiella_aerogenes.CDS.4374.
- H+ [extracellular space] + L-Inositol [extracellular space] ⇌ H+ [cytosol] + L-Inositol [cytosol]. Myo-inositol transporter 1, encoded by Klebsiella_aerogenes.CDS.295 and Klebsiella_aerogenes.CDS.3393.
- H+ [extracellular space] + Shikimate [extracellular space] ⇌ H+ [cytosol] + Shikimate [cytosol]. shikimate transport in via proton symport (periplasm), encoded by Klebsiella_aerogenes.CDS.301.
- H2O [cytosol] + ATP [cytosol] + L-Cystine [extracellular space] ⇌ ADP [cytosol] + Phosphate [cytosol] + H+ [cytosol] + L-Cystine [cytosol]. L-cystine transport via ABC system (EC 3.A.1.3.-), encoded by Klebsiella_aerogenes.CDS.340 or Klebsiella_aerogenes.CDS.338 or Klebsiella_aerogenes.CDS.341.
- H2O [cytosol] + ATP [cytosol] + Ciliatine [extracellular space] → ADP [cytosol] + Phosphate [cytosol] + H+ [cytosol] + Ciliatine [cytosol]. 2-Aminoethylphosphonate transport via ABC system, encoded by Klebsiella_aerogenes.CDS.3887 or Klebsiella_aerogenes.CDS.3889 or Klebsiella_aerogenes.CDS.3888 or Klebsiella_aerogenes.CDS.3886.
- Pyridoxal [extracellular space] ⇌ Pyridoxal [cytosol]. Pyridoxal transport, no gene assigned.
- L-Histidine [extracellular space] + H+ [extracellular space] ⇌ H+ [cytosol] + L-Histidine [cytosol]. HISt2, no gene assigned.
- H+ [extracellular space] + L-Leucine [extracellular space] → H+ [cytosol] + L-Leucine [cytosol]. Branched chain amino acid:H+ symporter (Leucine), no gene assigned.
- H+ [extracellular space] + Folate [extracellular space] ⇌ H+ [cytosol] + Folate [cytosol]. folate transport via proton simport, no gene assigned.
- Riboflavin [extracellular space] + H+ [extracellular space] ⇌ Riboflavin [cytosol] + H+ [cytosol]. riboflavin transport in via proton symport, no gene assigned.
- Formate [extracellular space] + H+ [extracellular space] ⇌ Formate [cytosol] + H+ [cytosol]. formate transport in via proton symport, encoded by Klebsiella_aerogenes.CDS.4159.
- Formate [cytosol] + Oxalate [extracellular space] ⇌ Formate [extracellular space] + Oxalate [cytosol]. TRANS-RXN-213.ce, encoded by Klebsiella_aerogenes.CDS.1350.
- H+ [extracellular space] + 4-Hydroxybenzoate [extracellular space] ⇌ H+ [cytosol] + 4-Hydroxybenzoate [cytosol]. 4-Hydroxybenzoate transport via proton symport, encoded by Klebsiella_aerogenes.CDS.3781 and Klebsiella_aerogenes.CDS.3485.
- H+ [extracellular space] + 4-Hydroxybenzoate [cytosol] → H+ [cytosol] + 4-Hydroxybenzoate [extracellular space]. Transport of 4-hydroxybenzoate, encoded by Klebsiella_aerogenes.CDS.2266 or Klebsiella_aerogenes.CDS.2265.
- H2O [cytosol] + ATP [cytosol] + L-Methionine [extracellular space] → ADP [cytosol] + Phosphate [cytosol] + L-Methionine [cytosol] + H+ [cytosol]. nonpolar-amino-acid-transporting ATPase (EC 3.6.3.22), encoded by (Klebsiella_aerogenes.CDS.1142 and Klebsiella_aerogenes.CDS.3125 and Klebsiella_aerogenes.CDS.3124 and Klebsiella_aerogenes.CDS.1293 and Klebsiella_aerogenes.CDS.1140 and Klebsiella_aerogenes.CDS.1481) or (Klebsiella_aerogenes.CDS.1141 and Klebsiella_aerogenes.CDS.3126).
- L-Methionine [cytosol] + H+ [extracellular space] ⇌ L-Methionine [extracellular space] + H+ [cytosol]. L-methionine transport out via proton antiport, encoded by Klebsiella_aerogenes.CDS.3251.
- L-Malate [extracellular space] + Na+ [extracellular space] ⇌ L-Malate [cytosol] + Na+ [cytosol]. Na+/malate symporter, encoded by Klebsiella_aerogenes.CDS.1250 and Klebsiella_aerogenes.CDS.2943.
- H+ [cytosol] + L-Malate [cytosol] → H+ [extracellular space] + L-Malate [extracellular space]. Maltose permease MAL31 (EC 2.A.56.-.-), encoded by Klebsiella_aerogenes.CDS.2978 or Klebsiella_aerogenes.CDS.4860 or (Klebsiella_aerogenes.CDS.1250 and Klebsiella_aerogenes.CDS.2943) or Klebsiella_aerogenes.CDS.3248.
- H2O [cytosol] + ATP [cytosol] + L-Valine [extracellular space] → ADP [cytosol] + Phosphate [cytosol] + H+ [cytosol] + L-Valine [cytosol]. nonpolar-amino-acid-transporting ATPase (EC 3.6.3.22), encoded by Klebsiella_aerogenes.CDS.3597 or Klebsiella_aerogenes.CDS.3598 or Klebsiella_aerogenes.CDS.3593 or Klebsiella_aerogenes.CDS.3596 or Klebsiella_aerogenes.CDS.3599.
- H+ [extracellular space] + L-Valine [cytosol] ⇌ H+ [cytosol] + L-Valine [extracellular space]. L-valine:proton antiport, encoded by Klebsiella_aerogenes.CDS.3251.

Subsystem: Transport